One subsystem of 1138383.25 (emmamglass/ProbioticsAndWomensHealth), a genome-scale metabolic model of Mycobacterium paraintracellulare: 5 reactions and 9 genes.
The model file names no subsystems; reactions are grouped by the subsystem or pathway that their identifiers have in BiGG, VMH, KEGG or MetaCyc, so a group may be only a fragment of its pathway.
The model names genes by KEGG entries, such as aef:GEV26_09330. These are probably homologs, not this organism's own genes.

- S-Citramalate + Succinyl-CoA <-> Succinate + L-Citramalyl-CoA in the cytosol. Succinyl-CoA:citramalate CoA-transferase (EC 2.8.3.7), encoded by aef:GEV26_09330 or rca:Rcas_0910 or cau:Caur_0178 or mye:AB431_21780 or rrs:RoseRS_4175.
- Itaconate + Succinyl-CoA <-> Itaconyl-CoA + Succinate in the cytosol. Succinyl-CoA:citramalate CoA-transferase (EC 2.8.3.20, 2.8.3.7), encoded by aef:GEV26_09330 or mye:AB431_21780.
- ATP + CoA + Itaconate <-> ADP + Phosphate + Itaconyl-CoA in the cytosol. Itaconate--CoA ligase (ADP-forming) (EC 6.2.1.5), encoded by mit:OCO_09430 or mit:OCO_09440.
- L-Citramalyl-CoA <-> H2O + Itaconyl-CoA in the cytosol. (3S)-Citramalyl-Coa Hydro-Lyase (Itaconyl-Coa-Forming) (EC 4.2.1.56), encoded by moy:CVS54_01932.
- L-Citramalyl-CoA <-> Pyruvate + Acetyl-CoA in the cytosol. (3S)-Citramalyl-Coa Pyruvate-Lyase (Acetyl-Coa-Forming) (EC 4.1.3.24, 4.1.3.25), encoded by bho:D560_1018.

Subsystem: C5-Branched dibasic acid metabolism